Reactions with no subsystem in an organism or community that the file does not name
Subsystem of Megasphaera genomosp type 2 (ModelSEED/AGORA2_models), a genome-scale metabolic model of an organism or community that the file does not name. It holds 5 reactions and 8 genes.

- O-Acetyl-L-homoserine + Reduced thioredoxin + thiosulfate(2-) ⇌ Acetate + H+ + L-homocysteine + Sulfite + Oxidized thioredoxin in the cytoplasm. O-Acetyl-L-homoserine acetate-lyase (EC 2.5.1.49), encoded by CAL30_RS02235.
- CO2 + Reduced ferredoxin + Succinyl-CoA ⇌ 2-Oxoglutarate + CoA + Oxidized ferredoxin + H+ in the cytoplasm. 2-oxoglutarate synthase (rev) (EC 1.2.7.3), encoded by CAL30_RS05955 or CAL30_RS05945 or CAL30_RS05950 or CAL30_RS05960.
- Glycerol 3-phosphate + Stearoyl-CoA (n-C18:0CoA) → 1-octadecanoyl-sn-glycerol 3-phosphate + CoA in the cytoplasm. Stearoyl-glycerol-3-phosphate O-acyltransferase, encoded by CAL30_RS03990 and CAL30_RS03860.
- Formamidopyrimidine nucleoside triphosphate + H2O → 2,5-Diaminopyrimidine nucleoside triphosphate + Formate + H+ in the cytoplasm. Formamidopyrimidine Nucleoside Triphosphate 7, 8-8, 9-Dihydrolase (EC 3.5.4.16), encoded by CAL30_RS00105.
- 0.0028062 10-Formyltetrahydrofolate + 0.0028062 2-Demethylmenaquinone 8 + 0.0028062 5-Methyltetrahydrofolate + 0.0028062 acyl carrier protein + 0.025011 Peptidoglycan polymer (n subunits) + 0.0028062 Adenosylcobalamin + 0.42793 L-alanine + 0.0028062 S-Adenosyl-L-methionine + 0.2467 L-arginine + 0.20083 L-asparagine + 0.20083 L-aspartate + 40.1102 ATP + 0.0028062 Biotin + 0.0028062 calcium(2+) + 0.0028062 Chloride + 0.010648 cardiolipin (tetraoctadecanoyl, n-C18:0) + 0.010648 cardiolipin (14-methyl-hexadecanoyl, anteiso-C17) + 0.010648 cardiolipin (15-methyl-hexadecanoyl, iso-C17) + 0.0028062 CoA + 0.0028062 Co2+ + 0.025011 core oligosaccharide lipid A + 0.084104 CTP + 0.0028062 Cu2+ + 0.076147 L-cysteine + 0.019619 dATP + 0.012426 dCTP + 0.012426 dGTP + DNA replication + 0.02504 dTDP-L-rhamnose + 0.019619 dTTP + 0.0028062 FAD + 0.0028062 Fe2+ + 0.0028062 Fe3+ + 0.0028062 FMN + 0.21909 L-glutamine + 0.21909 L-glutamate + 0.50987 Glycine + 0.0028062 Reduced glutathione + 0.13541 GTP + 35.5403 H2O + 0.079264 L-histidine + 0.2418 L-isoleucine + 0.0028062 potassium + 0.02504 KDO(2)-lipid IV(A) with laurate + 0.37539 L-leucine + 0.28544 L-lysine + 0.1278 L-methionine + 0.0028062 magnesium + 0.0028062 Mn2+ + 0.0028062 Menaquinone 8 + 0.0028062 NAD+ + 0.0028062 NADP+ + 0.010648 phosphatidylethanolamine (dioctadecanoyl, n-C18:0) + 0.010648 Phosphatidylethanolamine (14-methyl-hexadecanoyl, anteiso-C17) + 0.010648 Phosphatidylethanolamine (15-methyl-hexadecanoyl, iso-C17) + 0.010648 Phosphatidylglycerol (dioctadecanoyl, n-C18:0) + 0.010648 Phosphatidylglycerol (14-methyl-hexadecanoyl, anteiso-C17) + 0.010648 Phosphatidylglycerol (15-methyl-hexadecanoyl, iso-C17) + 0.15452 L-phenylalanine + 0.0028062 Protoheme + 0.18435 L-proline + Protein biosynthesis + 0.0028062 Putrescine + 0.0028062 Pyridoxal 5-phosphate + 0.0028062 Ubiquinone-8 + 0.0028062 Riboflavin + RNA transcription + 0.17946 L-serine + 0.0028062 Siroheme + 0.0028062 sulfate + 0.0028062 Spermidine + 0.0028062 5,6,7,8-Tetrahydrofolate + 0.0028062 Thiamine diphosphate + 0.21107 L-threonine + 0.047202 L-tryptophan + 0.12068 L-tyrosine + 0.0028062 UDP-N-acetyl-alpha-D-glucosamine(2-) + 0.025011 Undecaprenyl diphosphate + 0.090832 UTP + 0.35223 L-valine + 0.0028062 Zinc → 0.025011 Peptidoglycan polymer (n-1 subunits) + 40 ADP + 0.0028062 apoprotein + Produced biomass + 0.0028062 Cobinamide + 0.0028062 5,6-Dimethylbenzimidazole + 40 H+ + 39.9972 phosphate + 0.48461 Diphosphate in the cytoplasm. bio1, no gene assigned.